Phenylalanine, tyrosine and tryptophan biosynthesis in an organism or community that the file does not name
Subsystem of S74_minglc_871_04-11-2021 (andreas-wagner-uzh/community-assembly-2022), a genome-scale metabolic model of an organism or community that the file does not name. It holds 6 reactions.
The model file names no subsystems; reactions are grouped by the subsystem or pathway that their identifiers have in BiGG, VMH, KEGG or MetaCyc, so a group may be only a fragment of its pathway.

1. L-quinate:NADP+ 3-oxidoreductase
   NADP + quin <-> NADPH + H+ + 3dhq  (cytosol)

2. Quinate:NAD+ 5-oxidoreductase
   NAD + quin <-> NADH + H+ + 3dhq  (cytosol)

3. Chorismate pyruvate-lyase (amino-accepting)
   NH3 + chor -> H2O + Pyruvate + anth  (cytosol)

4. L-arogenate:NAD+ oxidoreductase
   NAD + Pretyrosine -> NADH + CO2 + H+ + L-Tyrosine  (cytosol)

5. L-arogenate:2-oxoglutarate aminotransferase
   2-Oxoglutarate + Pretyrosine <-> L-Glutamate + pphn  (cytosol)

6. L-Aspartate:2-oxoglutarate aminotransferase
   L-Aspartate + pphn -> Oxaloacetate + Pretyrosine  (cytosol)